Generated by homology with MetaCyc database (JunGeng/Microbiota-D3): purine ribonucleosides degradation
Organism: Ruminococcus sp. 5
4 reactions and 2 genes.

- inosine + phosphate <=> hypoxanthine + alpha-D-ribose-1-phosphate in the system. inosine phosphorylase (EC 2.4.2.1), encoded by WP_008706219.1. PMID 11337031.
- guanosine + phosphate <=> guanine + alpha-D-ribose-1-phosphate in the system. guanosine phosphorylase (EC 2.4.2.15, 2.4.2.1), encoded by WP_008706219.1.
- adenosine + phosphate <=> adenine + alpha-D-ribose-1-phosphate in the system. adenosine phosphorylase (EC 2.4.2.1), encoded by WP_008706219.1.
- alpha-D-ribose-1-phosphate <=> ribose-5-phosphate in the system. phosphodeoxyribomutase;alpha-D-ribose 1,5-phosphomutase (EC 5.4.2.7), encoded by WP_008708264.1.